Cardiolipin Biosynthesis CL(a-13:0/i-13:0/i-15:0/16:0) (PW448363)

Organism: Mus musculus
Category: Metabolic
Propagated by homology from PW387144

Description
Cardiolipin (CL) is an important component of the inner mitochondrial membrane where it constitutes about 20% of the total lipid composition. It is essential for the optimal function of numerous enzymes that are involved in mitochondrial energy metabolism (Wikipedia). Cardiolipin biosynthesis occurs mainly in the mitochondria, but there also exists an alternative synthesis route for CDP-diacylglycerol that takes place in the endoplasmic reticulum. This second route may supplement this pathway. All membrane-localized enzymes are coloured dark green in the image. First, dihydroxyacetone phosphate (or glycerone phosphate) from glycolysis is used by the cytosolic enzyme glycerol-3-phosphate dehydrogenase [NAD(+)] to synthesize sn-glycerol 3-phosphate. Second, the mitochondrial outer membrane enzyme glycerol-3-phosphate acyltransferase esterifies an acyl-group to the sn-1 position of sn-glycerol 3-phosphate to form 1-acyl-sn-glycerol 3-phosphate (lysophosphatidic acid or LPA). Third, the enzyme 1-acyl-sn-glycerol-3-phosphate acyltransferase converts LPA into phosphatidic acid (PA or 1,2-diacyl-sn-glycerol 3-phosphate) by esterifying an acyl-group to the sn-2 position of the glycerol backbone. PA is then transferred to the inner mitochondrial membrane to continue cardiolipin synthesis. Fourth, magnesium-dependent phosphatidate cytidylyltransferase catalyzes the conversion of PA into CDP-diacylglycerol. Fifth, CDP-diacylglycerol--glycerol-3-phosphate 3-phosphatidyltransferase synthesizes phosphatidylglycerophosphate (PGP). Sixth, phosphatidylglycerophosphatase and protein-tyrosine phosphatase dephosphorylates PGP to form phosphatidylglycerol (PG). Last, cardiolipin synthase catalyzes the synthesis of cardiolipin by transferring a phosphatidyl group from a second CDP-diacylglycerol to PG. It requires a divalent metal cation cofactor.

Reactions among these elements
1. Dihydroxyacetone phosphate + NADH => Glycerol 3-phosphate + NAD; catalysed by Glycerol-3-phosphate dehydrogenase [NAD(+)], cytoplasmic (Gpd1)
2. Anteisotridecanoyl-CoA + Glycerol 3-phosphate => Coenzyme A + LysoPA(a-13:0/0:0); catalysed by Glycerol-3-phosphate acyltransferase
3. LysoPA(a-13:0/0:0) + Isotridecanoyl-CoA => PA(a-13:0/i-13:0) + Coenzyme A; catalysed by 1-Acyl-sn-glycerol-3-phosphate acyltransferase epsilon
4. Cytidine triphosphate + PA(a-13:0/i-13:0) => Pyrophosphate + CDP-DG(a-13:0/i-13:0); catalysed by Phosphatidate cytidylyltransferase 2
5. CDP-DG(a-13:0/i-13:0) + Glycerol 3-phosphate => PGP(a-13:0/i-13:0) + Cytidine monophosphate; catalysed by CDP-diacylglycerol--glycerol-3-phosphate 3-phosphatidyltransferase, mitochondrial

Proteins
Glycerol-3-phosphate dehydrogenase [NAD(+)], cytoplasmic (Gpd1, P13707); Glycerol-3-phosphate dehydrogenase [NAD(+)], cytoplasmic (Gpd1, Q5DTS5); 1-Acyl-sn-glycerol-3-phosphate acyltransferase epsilon (Agpat5, Q9D1E8); 1-acyl-sn-glycerol-3-phosphate acyltransferase epsilon (Agpat5, Q8CGN6); Phosphatidate cytidylyltransferase 2 (Cds2, Q99L43); Phosphatidate cytidylyltransferase 2 (Cds2, Q6NSU1); CDP-diacylglycerol--glycerol-3-phosphate 3-phosphatidyltransferase, mitochondrial (Pgs1, Q8BHF7); CDP-diacylglycerol--glycerol-3-phosphate 3-phosphatidyltransferase, mitochondrial (Pgs1, Q8R4R7); Phosphatidylglycerophosphatase and protein-tyrosine phosphatase 1 (Ptpmt1, Q66GT5); Phosphatidylglycerophosphatase and protein-tyrosine phosphatase 1 (Ptpmt1, Q9D622); Glycerol-3-phosphate acyltransferase; Cardiolipin synthase

Genes in the diagram
Gpam, Crls1

Metabolites
Anteisotridecanoyl-CoA; CDP-DG(a-13:0/i-13:0); Coenzyme A; Cytidine monophosphate; Cytidine triphosphate; Dihydroxyacetone phosphate; Glycerol 3-phosphate; Hydrogen Ion; Isotridecanoyl-CoA; LysoPA(a-13:0/0:0); NAD; NADH; PA(a-13:0/i-13:0); PG(16:0/16:0); PGP(a-13:0/i-13:0); Phosphate; Pyrophosphate; Water